Microbial metabolism in diverse environments - Saccharibacillus brassicae (part 2 of 2)
KEGG pathway saca01120
Organism: Saccharibacillus brassicae (Prokaryotes > Bacteria > Bacilli > Saccharibacillus)
Derived from the reference map by orthology, which does not show that the pathway is active here.

Further reactions
Succinate semialdehyde <=> Succinate. Succinate semialdehyde + NADP+ + H2O <=> Succinate + NADPH + H+ (R00714, EC 1.2.1.16, 1.2.1.79). Catalysed by succinate-semialdehyde dehydrogenase / glutarate-semialdehyde dehydrogenase: FFV09_23545.
(S)-3-Hydroxybutanoyl-CoA <=> Acetoacetyl-CoA. (S)-3-Hydroxybutanoyl-CoA + NADP+ <=> Acetoacetyl-CoA + NADPH + H+ (R01976, EC 1.1.1.157). Catalysed by 3-hydroxybutyryl-CoA dehydrogenase: FFV09_00555, FFV09_22200.
L-Glutamate <=> L-Glutamine. 2 L-Glutamate + NADP+ <=> L-Glutamine + 2-Oxoglutarate + NADPH + H+ (R00114, EC 1.4.1.13). Catalysed by glutamate synthase (NADPH) large chain: gltB; glutamate synthase (NADPH) small chain: FFV09_22555.
2-Oxoglutarate <=> Succinyl-CoA. 2-Oxoglutarate + CoA + NAD+ <=> Succinyl-CoA + CO2 + NADH + H+ (R08549, EC 1.2.1.105). Catalysed by 2-oxoglutarate dehydrogenase E1 component: FFV09_20050; dihydrolipoyl dehydrogenase: lpdA; 2-oxoglutarate dehydrogenase E2 component (dihydrolipoamide succinyltransferase): odhB (FFV09_20055).
L-Glutamate <=> L-Glutamyl-tRNA(Glu). tRNA(Glu) + L-Glutamate + ATP <=> L-Glutamyl-tRNA(Glu) + Diphosphate + AMP (R05578, EC 6.1.1.17). Catalysed by glutamyl-tRNA synthetase: FFV09_20195.
L-Glutamyl-tRNA(Glu) <=> (S)-4-Amino-5-oxopentanoate. L-Glutamyl-tRNA(Glu) + NADPH + H+ <=> (S)-4-Amino-5-oxopentanoate + tRNA(Glu) + NADP+ (R04109, EC 1.2.1.70). Catalysed by glutamyl-tRNA reductase: FFV09_04070.
(S)-4-Amino-5-oxopentanoate <=> 5-Aminolevulinate. 5-Aminolevulinate <=> (S)-4-Amino-5-oxopentanoate (R02272, EC 5.4.3.8). Catalysed by glutamate-1-semialdehyde 2,1-aminomutase: hemL (FFV09_04040), FFV09_14060.
5-Aminolevulinate <=> Porphobilinogen. 2 5-Aminolevulinate <=> Porphobilinogen + 2 H2O (R00036, EC 4.2.1.24). Catalysed by porphobilinogen synthase: hemB (FFV09_04045).
Porphobilinogen <=> Hydroxymethylbilane. 4 Porphobilinogen + H2O <=> Hydroxymethylbilane + 4 Ammonia (R00084, EC 2.5.1.61). Catalysed by hydroxymethylbilane synthase: hemC (FFV09_04055).
Hydroxymethylbilane <=> Uroporphyrinogen III. Hydroxymethylbilane <=> Uroporphyrinogen III + H2O (R03165, EC 4.2.1.75). Catalysed by uroporphyrinogen-III synthase: FFV09_08770; uroporphyrinogen III methyltransferase / synthase: cobA (FFV09_04050).
Uroporphyrinogen III <=> Precorrin 2. 2 S-Adenosyl-L-methionine + Uroporphyrinogen III <=> 2 S-Adenosyl-L-homocysteine + Precorrin 2 (R03194, EC 2.1.1.107). Catalysed by uroporphyrin-III C-methyltransferase: cobA (FFV09_12105); uroporphyrinogen III methyltransferase / synthase: cobA.
3-Phospho-D-glycerate <=> 3-Phosphonooxypyruvate. 3-Phospho-D-glycerate + NAD+ <=> 3-Phosphonooxypyruvate + NADH + H+ (R01513, EC 1.1.1.95). Catalysed by D-3-phosphoglycerate dehydrogenase / 2-oxoglutarate reductase: FFV09_00845.
Glycerone phosphate <=> Methylglyoxal. Glycerone phosphate <=> Methylglyoxal + Orthophosphate (R01016, EC 4.2.3.3). Catalysed by methylglyoxal synthase: FFV09_00625.
D-Ribose 5-phosphate <=> 5-Phospho-alpha-D-ribose 1-diphosphate. ATP + D-Ribose 5-phosphate <=> AMP + 5-Phospho-alpha-D-ribose 1-diphosphate (R01049, EC 2.7.6.1). Catalysed by ribose-phosphate pyrophosphokinase: FFV09_10795, FFV09_11310.
L-Serine <=> O-Acetyl-L-serine. L-Serine + Acetyl-CoA <=> O-Acetyl-L-serine + CoA (R00586, EC 2.3.1.30). Catalysed by serine O-acetyltransferase: cysE (FFV09_07810).
Hydrogen sulfide + O-Acetyl-L-serine <=> Acetate + L-Cysteine. O-Acetyl-L-serine + Hydrogen sulfide <=> L-Cysteine + Acetate (R00897, EC 2.5.1.47). Catalysed by cysteine synthase: cysK (FFV09_10880), cysK (FFV09_20670).
L-Serine <=> 5,10-Methylenetetrahydromethanopterin. L-Serine + 5,6,7,8-Tetrahydromethanopterin <=> 5,10-Methylenetetrahydromethanopterin + Glycine + H2O (R09099, EC 2.1.2.1). Catalysed by glycine hydroxymethyltransferase: FFV09_08540.
2-Phospho-D-glycerate <=> 3-Phospho-D-glycerate (R01518, EC 5.4.2.11, 5.4.2.12). Catalysed by 2,3-bisphosphoglycerate-dependent phosphoglycerate mutase: gpmA (FFV09_16125), FFV09_18875; 2,3-bisphosphoglycerate-independent phosphoglycerate mutase: FFV09_11425.
alpha-D-Glucose 6-phosphate <=> beta-D-Fructose 6-phosphate (R02740, EC 5.3.1.9). Catalysed by glucose-6-phosphate isomerase: FFV09_17180.
4-Hydroxybenzoate <=> Phenol. 4-Hydroxybenzoate <=> Phenol + CO2 (R01238, EC 4.1.1.61). Catalysed by flavin prenyltransferase: FFV09_00755.
2,3-Dihydroxytoluene <=> 2-Hydroxy-6-keto-2,4-heptadienoate. 2,3-Dihydroxytoluene + Oxygen <=> 2-Hydroxy-6-keto-2,4-heptadienoate (R04089, EC 1.13.11.2). Catalysed by catechol 2,3-dioxygenase: FFV09_19215.
S-(Hydroxymethyl)glutathione <=> S-Formylglutathione. S-(Hydroxymethyl)glutathione + NAD+ <=> S-Formylglutathione + NADH + H+ (R06983, EC 1.1.1.284). Catalysed by S-(hydroxymethyl)glutathione dehydrogenase / alcohol dehydrogenase: FFV09_22030.
D-Gluconic acid <=> 6-Phospho-D-gluconate. ATP + D-Gluconic acid <=> ADP + 6-Phospho-D-gluconate (R01737, EC 2.7.1.12). Catalysed by gluconokinase: FFV09_08665, gntK (FFV09_15515).
2-Dehydro-3-deoxy-D-gluconate <=> (4S)-4,6-Dihydroxy-2,5-dioxohexanoate. 2-Dehydro-3-deoxy-D-gluconate + NAD+ <=> (4S)-4,6-Dihydroxy-2,5-dioxohexanoate + NADH + H+ (R01542, EC 1.1.1.127). Catalysed by 2-dehydro-3-deoxy-D-gluconate 5-dehydrogenase: kduD (FFV09_07160).
L-Aspartate 4-semialdehyde <=> (2S,4S)-4-Hydroxy-2,3,4,5-tetrahydrodipicolinate. L-Aspartate 4-semialdehyde + Pyruvate <=> (2S,4S)-4-Hydroxy-2,3,4,5-tetrahydrodipicolinate + H2O (R10147, EC 4.3.3.7). Catalysed by 4-hydroxy-tetrahydrodipicolinate synthase: dapA (FFV09_19845), dapA (FFV09_21195), FFV09_21860.
(S)-Allantoin <=> Allantoate. (S)-Allantoin + H2O <=> Allantoate (R02425, EC 3.5.2.5). Catalysed by allantoinase: FFV09_23300.
Ammonia <=> L-Glutamine. ATP + L-Glutamate + Ammonia <=> ADP + Orthophosphate + L-Glutamine (R00253, EC 6.3.1.2). Catalysed by glutamine synthetase: glnA (FFV09_17785), glnA (FFV09_23145).
Allantoate <=> (S)-Ureidoglycine. Allantoate + H2O <=> (S)-Ureidoglycine + Ammonia + CO2 (R02423, EC 3.5.3.9). Catalysed by allantoate deiminase: allC (FFV09_23330).
Acrylic acid <=> Acrylamide. Acrylic acid + Ammonia <=> Acrylamide + H2O (R05551, EC 3.5.1.4). Catalysed by amidase: FFV09_05990, FFV09_09070, FFV09_23315.
3'-Phosphoadenylyl sulfate <=> Adenylyl sulfate. 3'-Phosphoadenylyl sulfate + H2O <=> Adenylyl sulfate + Orthophosphate (R00508, EC 3.1.3.7). Catalysed by bifunctional oligoribonuclease and PAP phosphatase NrnA: FFV09_19800.
O-Succinyl-L-homoserine + Hydrogen sulfide <=> L-Homocysteine + Succinate (R01288, EC 2.5.1.48). Catalysed by cystathionine gamma-synthase: FFV09_17665.
Thiosulfate <=> Sulfite. Thiosulfate + Cyanide ion <=> Sulfite + Thiocyanate (R01931, EC 2.8.1.1). Catalysed by thiosulfate/3-mercaptopyruvate sulfurtransferase: FFV09_04975.
D-Glucose 1-phosphate <=> UDP-glucose. UTP + D-Glucose 1-phosphate <=> Diphosphate + UDP-glucose (R00289, EC 2.7.7.9). Catalysed by UTP--glucose-1-phosphate uridylyltransferase: galU (FFV09_07950), galU (FFV09_20140).
UDP-glucose <=> UDP-glucuronate. UDP-glucose + H2O + 2 NAD+ <=> UDP-glucuronate + 2 NADH + 2 H+ (R00286, EC 1.1.1.22). Catalysed by UDPglucose 6-dehydrogenase: FFV09_20115.
Ethanol <=> Acetaldehyde. Ethanol + NADP+ <=> Acetaldehyde + NADPH + H+ (R00746, EC 1.1.1.2). Catalysed by alcohol dehydrogenase (NADP+): FFV09_07380.
Ethanol <=> Acetaldehyde. Ethanol + NAD+ <=> Acetaldehyde + NADH + H+ (R00754, EC 1.1.1.1). Catalysed by S-(hydroxymethyl)glutathione dehydrogenase / alcohol dehydrogenase: FFV09_22030; acetaldehyde dehydrogenase / alcohol dehydrogenase: adhE.
D-Fructose 1-phosphate <=> Glycerone phosphate. D-Fructose 1-phosphate <=> Glycerone phosphate + D-Glyceraldehyde (R02568, EC 4.1.2.13). Catalysed by fructose-bisphosphate aldolase, class I: FFV09_14745; fructose-bisphosphate aldolase, class II: fba.
D-Glucose 1-phosphate <=> alpha-D-Glucose. D-Glucose 1-phosphate + H2O <=> alpha-D-Glucose + Orthophosphate (R00947, EC 3.1.3.10). Catalysed by glucose-1-phosphatase: FFV09_19065.
alpha-D-Glucose <=> beta-D-Glucose (R01602, EC 5.1.3.3). Catalysed by aldose 1-epimerase: FFV09_20220.
beta-D-Glucose <=> D-Glucono-1,5-lactone. beta-D-Glucose + NAD+ <=> D-Glucono-1,5-lactone + NADH + H+ (R01520, EC 1.1.1.47). Catalysed by glucose 1-dehydrogenase: FFV09_07150, FFV09_12385.
beta-D-Glucose <=> D-Glucono-1,5-lactone. beta-D-Glucose + NADP+ <=> D-Glucono-1,5-lactone + NADPH + H+ (R01521, EC 1.1.1.47). Catalysed by glucose 1-dehydrogenase: FFV09_07150, FFV09_12385.
beta-D-Glucose <=> beta-D-Glucose 6-phosphate. ATP + beta-D-Glucose <=> ADP + beta-D-Glucose 6-phosphate (R01600, EC 2.7.1.2). Catalysed by glucokinase: FFV09_06115, FFV09_11330.
alpha-D-Glucose <=> alpha-D-Glucose 6-phosphate. ATP + alpha-D-Glucose <=> ADP + alpha-D-Glucose 6-phosphate (R01786, EC 2.7.1.2). Catalysed by glucokinase: FFV09_06115, FFV09_11330.
D-Glucose 1-phosphate <=> alpha-D-Glucose 6-phosphate (R00959, EC 5.4.2.2). Catalysed by phosphoglucomutase: FFV09_08425.
Butanal <=> Butanoyl-CoA. Butanal + CoA + NAD+ <=> Butanoyl-CoA + NADH + H+ (R01172, EC 1.2.1.10). Catalysed by acetaldehyde dehydrogenase / alcohol dehydrogenase: adhE.
Butanoyl-CoA <=> Crotonoyl-CoA. Butanoyl-CoA + NAD+ <=> Crotonoyl-CoA + NADH + H+ (R01171, EC 1.3.1.44). Catalysed by enoyl-[acyl-carrier protein] reductase / trans-2-enoyl-CoA reductase (NAD+): FFV09_04460.
myo-Inositol <=> 2,4,6/3,5-Pentahydroxycyclohexanone. myo-Inositol + NAD+ <=> 2,4,6/3,5-Pentahydroxycyclohexanone + NADH + H+ (R01183, EC 1.1.1.18). Catalysed by myo-inositol 2-dehydrogenase / D-chiro-inositol 1-dehydrogenase: FFV09_05820.
2,4,6/3,5-Pentahydroxycyclohexanone <=> 3D-3,5/4-Trihydroxycyclohexane-1,2-dione. 2,4,6/3,5-Pentahydroxycyclohexanone <=> 3D-3,5/4-Trihydroxycyclohexane-1,2-dione + H2O (R02782, EC 4.2.1.44). Catalysed by inosose dehydratase: iolE (FFV09_05825).
3D-3,5/4-Trihydroxycyclohexane-1,2-dione <=> 5-Deoxy-D-glucuronate. 3D-3,5/4-Trihydroxycyclohexane-1,2-dione + H2O <=> 5-Deoxy-D-glucuronate (R08603, EC 3.7.1.22). Catalysed by 3D-(3,5/4)-trihydroxycyclohexane-1,2-dione acylhydrolase (decyclizing): iolD (FFV09_05795).
5-Deoxy-D-glucuronate <=> 2-Deoxy-5-keto-D-gluconic acid (R08503, EC 5.3.1.30). Catalysed by 5-deoxy-glucuronate isomerase: iolB (FFV09_05805).
2-Deoxy-5-keto-D-gluconic acid <=> 2-Deoxy-5-keto-D-gluconic acid 6-phosphate. 2-Deoxy-5-keto-D-gluconic acid + ATP <=> 2-Deoxy-5-keto-D-gluconic acid 6-phosphate + ADP (R05661, EC 2.7.1.92). Catalysed by 5-dehydro-2-deoxygluconokinase: iolC (FFV09_05800).
D-Glucuronate <=> D-Fructuronate (R01482, EC 5.3.1.12). Catalysed by glucuronate isomerase: uxaC.
Pyridoxine <=> Pyridoxal. Pyridoxine + NADP+ <=> Pyridoxal + NADPH + H+ (R01708, EC 1.1.1.65). Catalysed by pyridoxine 4-dehydrogenase: FFV09_22255.
Pyridoxamine <=> Pyridoxal. Pyridoxamine + H2O + Oxygen <=> Pyridoxal + Ammonia + Hydrogen peroxide (R01710, EC 1.4.3.5). Catalysed by pyridoxamine 5'-phosphate oxidase: FFV09_22250.
Pyridoxine <=> Pyridoxal. Pyridoxine + Oxygen <=> Pyridoxal + Hydrogen peroxide (R01711, EC 1.4.3.5). Catalysed by pyridoxamine 5'-phosphate oxidase: FFV09_22250.
L-Homoserine <=> O-Phospho-L-homoserine. ATP + L-Homoserine <=> ADP + O-Phospho-L-homoserine (R01771, EC 2.7.1.39). Catalysed by homoserine kinase: FFV09_03940.
O-Phospho-L-homoserine <=> L-Threonine. O-Phospho-L-homoserine + H2O <=> L-Threonine + Orthophosphate (R01466, EC 4.2.3.1). Catalysed by threonine synthase: FFV09_18810.
L-Threonine <=> Glycine. L-Threonine <=> Glycine + Acetaldehyde (R00751, EC 4.1.2.48). Catalysed by threonine aldolase: FFV09_09985.
L-Homoserine <=> L-Aspartate 4-semialdehyde. L-Homoserine + NAD+ <=> L-Aspartate 4-semialdehyde + NADH + H+ (R01773, EC 1.1.1.3). Catalysed by homoserine dehydrogenase: FFV09_03945.
L-Homoserine <=> L-Aspartate 4-semialdehyde. L-Homoserine + NADP+ <=> L-Aspartate 4-semialdehyde + NADPH + H+ (R01775, EC 1.1.1.3). Catalysed by homoserine dehydrogenase: FFV09_03945.
L-Homoserine <=> O-Succinyl-L-homoserine. Succinyl-CoA + L-Homoserine <=> CoA + O-Succinyl-L-homoserine (R01777, EC 2.3.1.46). Catalysed by homoserine O-acetyltransferase/O-succinyltransferase: FFV09_14480; homoserine O-succinyltransferase/O-acetyltransferase: metA (FFV09_17660).
Pectin <=> Pectate. Pectin + n H2O <=> n Methanol + Pectate (R02362, EC 3.1.1.11). Catalysed by pectinesterase: FFV09_00385.
L-Rhamnose <=> L-Rhamnulose (R02437, EC 5.3.1.14). Catalysed by L-rhamnose isomerase: rhaA (FFV09_21365).
L-Rhamnulose <=> L-Rhamnulose 1-phosphate. ATP + L-Rhamnulose <=> ADP + L-Rhamnulose 1-phosphate (R03014, EC 2.7.1.5). Catalysed by rhamnulokinase: FFV09_14375, rhaB (FFV09_21360).
L-Rhamnulose 1-phosphate <=> (S)-Lactaldehyde + Glycerone phosphate. L-Rhamnulose 1-phosphate <=> Glycerone phosphate + (S)-Lactaldehyde (R02263, EC 4.1.2.19). Catalysed by rhamnulose-1-phosphate aldolase: rhaD (FFV09_21370).
(S)-Lactaldehyde <=> (S)-Lactate. (S)-Lactaldehyde + NAD+ + H2O <=> (S)-Lactate + NADH + H+ (R01446, EC 1.2.1.22). Catalysed by lactaldehyde dehydrogenase / glycolaldehyde dehydrogenase: aldA.
(S)-Lactate <=> Pyruvate. (S)-Lactate + NAD+ <=> Pyruvate + NADH + H+ (R00703, EC 1.1.1.27). Catalysed by L-lactate dehydrogenase: FFV09_13330, FFV09_22120.
D-Mannonate <=> D-Fructuronate. D-Mannonate + NAD+ <=> D-Fructuronate + NADH + H+ (R02454, EC 1.1.1.57). Catalysed by fructuronate reductase: FFV09_14665.
N-Succinyl-LL-2,6-diaminoheptanedioate <=> LL-2,6-Diaminoheptanedioate. N-Succinyl-LL-2,6-diaminoheptanedioate + H2O <=> Succinate + LL-2,6-Diaminoheptanedioate (R02734, EC 3.5.1.18). Catalysed by succinyl-diaminopimelate desuccinylase: pepV (FFV09_18750).
LL-2,6-Diaminoheptanedioate <=> meso-2,6-Diaminoheptanedioate (R02735, EC 5.1.1.7). Catalysed by diaminopimelate epimerase: FFV09_01985.
meso-2,6-Diaminoheptanedioate <=> L-Lysine. meso-2,6-Diaminoheptanedioate <=> L-Lysine + CO2 (R00451, EC 4.1.1.20). Catalysed by diaminopimelate decarboxylase: lysA (FFV09_01030).
L-Fucose <=> L-Fuculose (R03163, EC 5.3.1.25, 5.3.1.3). Catalysed by L-fucose/D-arabinose isomerase: FFV09_14380.
L-Fuculose 1-phosphate <=> (S)-Lactaldehyde + Glycerone phosphate. L-Fuculose 1-phosphate <=> Glycerone phosphate + (S)-Lactaldehyde (R02262, EC 4.1.2.17). Catalysed by L-fuculose-phosphate aldolase: FFV09_14370.
D-Fructose <=> D-Fructose 1-phosphate. Protein N(pi)-phospho-L-histidine + D-Fructose <=> Protein histidine + D-Fructose 1-phosphate (R03232, EC 2.7.1.202). Catalysed by fructose PTS system EIIBC or EIIC component: FFV09_01795.
O-Phospho-L-serine <=> 3-Phosphonooxypyruvate. O-Phospho-L-serine + 2-Oxoglutarate <=> 3-Phosphonooxypyruvate + L-Glutamate (R04173, EC 2.6.1.52). Catalysed by phosphoserine aminotransferase: serC (FFV09_17795).
2,3,4,5-Tetrahydrodipicolinate <=> (2S,4S)-4-Hydroxy-2,3,4,5-tetrahydrodipicolinate. 2,3,4,5-Tetrahydrodipicolinate + NAD+ + H2O <=> (2S,4S)-4-Hydroxy-2,3,4,5-tetrahydrodipicolinate + NADH + H+ (R04198, EC 1.17.1.8). Catalysed by 4-hydroxy-tetrahydrodipicolinate reductase: FFV09_00630.
2,3,4,5-Tetrahydrodipicolinate <=> (2S,4S)-4-Hydroxy-2,3,4,5-tetrahydrodipicolinate. 2,3,4,5-Tetrahydrodipicolinate + NADP+ + H2O <=> (2S,4S)-4-Hydroxy-2,3,4,5-tetrahydrodipicolinate + NADPH + H+ (R04199, EC 1.17.1.8). Catalysed by 4-hydroxy-tetrahydrodipicolinate reductase: FFV09_00630.
N-Succinyl-LL-2,6-diaminoheptanedioate <=> N-Succinyl-2-L-amino-6-oxoheptanedioate. N-Succinyl-LL-2,6-diaminoheptanedioate + 2-Oxoglutarate <=> N-Succinyl-2-L-amino-6-oxoheptanedioate + L-Glutamate (R04475, EC 2.6.1.17). Catalysed by acetylornithine/N-succinyldiaminopimelate aminotransferase: FFV09_08200.
3-Sulfocatechol <=> 2-Hydroxymuconate. 3-Sulfocatechol + Oxygen + H2O <=> 2-Hydroxymuconate + Sulfite (R07795, EC 1.13.11.2). Catalysed by catechol 2,3-dioxygenase: FFV09_19215.
Parathion <=> Paraoxon. Parathion + [Reduced NADPH---hemoprotein reductase] + Oxygen <=> Paraoxon + [Oxidized NADPH---hemoprotein reductase] + Sulfur + H2O (R05259, EC 1.14.14.1). Catalysed by cytochrome P450 / NADPH-cytochrome P450 reductase: FFV09_02160.
Chloroacetaldehyde <=> Chloroacetic acid. Chloroacetaldehyde + NAD+ + H2O <=> Chloroacetic acid + NADH + H+ (R05286, EC 1.2.1.3). Catalysed by aldehyde dehydrogenase (NAD+): FFV09_04990, FFV09_16685, FFV09_21510.
trans-3-Chloro-2-propene-1-ol <=> trans-3-Chloroallyl aldehyde. trans-3-Chloro-2-propene-1-ol + NAD+ <=> trans-3-Chloroallyl aldehyde + NADH + H+ (R05233, EC 1.1.1.1). Catalysed by S-(hydroxymethyl)glutathione dehydrogenase / alcohol dehydrogenase: FFV09_22030; acetaldehyde dehydrogenase / alcohol dehydrogenase: adhE.
trans-3-Chloroallyl aldehyde <=> trans-3-Chloroacrylic acid. trans-3-Chloroallyl aldehyde + H2O <=> trans-3-Chloroacrylic acid + 2 H+ (R05237, EC 1.2.1.3). Catalysed by aldehyde dehydrogenase (NAD+): FFV09_04990, FFV09_16685, FFV09_21510.
cis-3-Chloro-2-propene-1-ol <=> cis-3-Chloroallyl aldehyde. cis-3-Chloro-2-propene-1-ol + NAD+ <=> cis-3-Chloroallyl aldehyde + NADH + H+ (R05234, EC 1.1.1.1). Catalysed by S-(hydroxymethyl)glutathione dehydrogenase / alcohol dehydrogenase: FFV09_22030; acetaldehyde dehydrogenase / alcohol dehydrogenase: adhE.
cis-3-Chloroallyl aldehyde <=> cis-3-Chloroacrylic acid. cis-3-Chloroallyl aldehyde + H2O <=> cis-3-Chloroacrylic acid + 2 H+ (R05238, EC 1.2.1.3). Catalysed by aldehyde dehydrogenase (NAD+): FFV09_04990, FFV09_16685, FFV09_21510.
3-Vinylcatechol <=> 2-Hydroxy-6-oxoocta-2,4,7-trienoate. 3-Vinylcatechol + Oxygen <=> 2-Hydroxy-6-oxoocta-2,4,7-trienoate (R05404, EC 1.13.11.2). Catalysed by catechol 2,3-dioxygenase: FFV09_19215.
4-Chlorocatechol <=> 5-Chloro-2-hydroxymuconic semialdehyde. 4-Chlorocatechol + Oxygen <=> 5-Chloro-2-hydroxymuconic semialdehyde (R05406, EC 1.13.11.2). Catalysed by catechol 2,3-dioxygenase: FFV09_19215.
Urea-1-carboxylate <=> CO2. Urea-1-carboxylate + H2O <=> 2 CO2 + 2 Ammonia (R00005, EC 3.5.1.54). Catalysed by allophanate hydrolase: atzF (FFV09_11630).
D-Mannonate <=> 2-Dehydro-3-deoxy-D-gluconate. D-Mannonate <=> 2-Dehydro-3-deoxy-D-gluconate + H2O (R05606, EC 4.2.1.8). Catalysed by mannonate dehydratase: uxuA (FFV09_06820), uxuA (FFV09_14660).
1-Hydroxymethylnaphthalene <=> 1-Naphthaldehyde. 1-Hydroxymethylnaphthalene + NAD+ <=> 1-Naphthaldehyde + NADH + H+ (R06917, EC 1.1.1.1). Catalysed by S-(hydroxymethyl)glutathione dehydrogenase / alcohol dehydrogenase: FFV09_22030; acetaldehyde dehydrogenase / alcohol dehydrogenase: adhE.
(2-Naphthyl)methanol <=> 2-Naphthaldehyde. (2-Naphthyl)methanol + NAD+ <=> 2-Naphthaldehyde + NADH + H+ (R06927, EC 1.1.1.1). Catalysed by S-(hydroxymethyl)glutathione dehydrogenase / alcohol dehydrogenase: FFV09_22030; acetaldehyde dehydrogenase / alcohol dehydrogenase: adhE.
2-Phenylacetamide <=> Phenylacetic acid. 2-Phenylacetamide + H2O <=> Phenylacetic acid + Ammonia (R02540, EC 3.5.1.4). Catalysed by amidase: FFV09_05990, FFV09_09070, FFV09_23315.
Benzamide <=> Benzoate. Benzamide + H2O <=> Benzoate + Ammonia (R05590, EC 3.5.1.4). Catalysed by amidase: FFV09_05990, FFV09_09070, FFV09_23315.
L-Fucono-1,5-lactone <=> L-Fuconate. L-Fucono-1,5-lactone + H2O <=> L-Fuconate (R10689, EC 3.1.1.120). Catalysed by L-fucono-1,5-lactonase: FFV09_21840.
Gallate <=> 1,2,3-Trihydroxybenzene. Gallate <=> 1,2,3-Trihydroxybenzene + CO2 (R03247, EC 4.1.1.59). Catalysed by gallate decarboxylase subunit D: FFV09_22455.
1D-chiro-Inositol <=> 1-Keto-D-chiro-inositol. 1D-chiro-Inositol + NAD+ <=> 1-Keto-D-chiro-inositol + NADH + H+ (R09951, EC 1.1.1.369). Catalysed by myo-inositol 2-dehydrogenase / D-chiro-inositol 1-dehydrogenase: FFV09_05820.
scyllo-Inositol <=> 2,4,6/3,5-Pentahydroxycyclohexanone. scyllo-Inositol + NADP+ <=> 2,4,6/3,5-Pentahydroxycyclohexanone + NADPH + H+ (R09954, EC 1.1.1.-). Catalysed by scyllo-inositol 2-dehydrogenase (NADP+): FFV09_17350, FFV09_18155.
Methanesulfonic acid <=> Sulfite. Methanesulfonic acid + Reduced FMN + Oxygen <=> FMN + Sulfite + H2O + Formaldehyde (R10206, EC 1.14.14.34, 1.14.14.5). Catalysed by alkanesulfonate monooxygenase: FFV09_13100.
Guanidine <=> Carboxyguanidine. ATP + Guanidine + HCO3- <=> ADP + Orthophosphate + Carboxyguanidine (R13626, EC 6.3.4.26). Catalysed by urea/guanidine carboxylase: uca (FFV09_11635).

Other genes on the map
kduI (FFV09_07170): 5-dehydro-4-deoxy-D-glucuronate isomerase [K01815; EC 5.3.1.17]
fucU (FFV09_14365): L-fucose mutarotase [K02431; EC 5.1.3.29]
FFV09_00785: 2Fe-2S iron-sulfur cluster binding domain-containing protein [K04755]

Modules complete in this genome
Formaldehyde assimilation, ribulose monophosphate pathway (M00345)
Pentose phosphate pathway, oxidative phase, glucose-6P => ribulose-5P (M00006)
Assimilatory sulfate reduction, sulfate => H2S (M00176)
Assimilatory nitrate reduction, nitrate => ammonia (M00531)
Galacturonate degradation, bacteria, galacturonate => pyruvate + glyceraldehyde-3P (M00631)
Phosphate acetyltransferase-acetate kinase pathway, acetyl-CoA => acetate (M00579)
Pentose phosphate pathway, archaea, fructose-6P => ribose-5P (M00580)
CAM (Crassulacean acid metabolism), dark (M00168)
